283734.2283 (emmamglass/PATHGENN): Purine metabolism
Organism: Staphylococcus pseudintermedius
83 reactions and 86 genes.
The model file names no subsystems; reactions are grouped by the subsystem or pathway that their identifiers have in BiGG, VMH, KEGG or MetaCyc, so a group may be only a fragment of its pathway.
Identifiers like ssd:SPSINT_0777 are KEGG genes, often of other species, which seem to stand in for this genome's matching genes.

reaction | equation | compartment | EC | gene rule | PMID
rxn28100_c: Glutamine Ribosylpyrophosphate 5-Phosphate Amidotransferase | L-Glutamine + PRPP + H2O -> 5-Phosphoribosylamine + PPi + L-Glutamate + H+ | cytosol | 2.4.2.14 | ssd:SPSINT_0777 | -
rxn27916_c: Phosphoribosylglycinamide Synthetase | ATP + Glycine + 5-Phosphoribosylamine -> ADP + Phosphate + H+ + GAR | cytosol | 6.3.4.13 | sdt:SPSE_1720 | -
rxn32750_c: Phosphoribosylglycinamide Formyltransferase | 10-Formyltetrahydrofolate + GAR <-> H+ + Tetrahydrofolate + N-Formyl-GAR | cytosol | 2.1.2.2 | ssd:SPSINT_0779 | -
rxn27692_c: 10-Formyltetrahydrofolate:5'-phosphoribosyl-5-amino-4- | 10-Formyltetrahydrofolate + AICAR <-> FAICAR + Tetrahydrofolate | cytosol | 2.1.2.3 | sdt:SPSE_1721 | -
rxn30710_c: IMP 1,2-hydrolase (decyclizing) | FAICAR -> H2O + IMP | cytosol | 2.1.2.3, 3.5.4.10 | sdt:SPSE_1721 | -
rxn30907_c: 5'-AMP nucleotidase | IMP + H2O <-> Inosine + Phosphate | cytosol | 3.1.3.5, 3.1.3.99 | vpn:A21D_00711 or cpip:CJF12_05395 or bsm:BSM4216_1279 or bana:BARAN1_0251 or vcp:H9L18_13020 or bthv:CQJ30_17140 or slz:B5P37_04080 or tco:Theco_1499 or sdp:NCTC12225_02140 | -
rxn31942_c: Adenosine Deaminase | H2O + H+ + Adenosine <-> NH3 + Inosine | cytosol | 3.5.4.4 | ssd:SPSINT_0040 | -
rxn37600_c: Inosinase | H2O + Inosine <-> HYXN + beta-D-Ribofuranose | cytosol | 3.2.2.1, 3.2.2.2 | ppe:PEPE_0161 or sdt:SPSE_0222 | -
rxn32969_c: Hypoxanthine Phosphoribosyltransferase | PRPP + HYXN -> PPi + H+ + IMP | cytosol | 2.4.2.8 | ssd:SPSINT_0173 | -
rxn27944_c: IMP dehydrogenase | H2O + NAD + IMP <-> NADH + H+ + XMP | cytosol | 1.1.1.205 | nfn:NFRAN_0763 or prd:F7984_00070 or ssd:SPSINT_0060 | -
rxn33762_c: Xanthosine 5'-Phosphate Phosphohydrolase | XMP + H2O -> Xanthosine + Phosphate | cytosol | 3.1.3.5 | vpn:A21D_00711 or cpip:CJF12_05395 or bsm:BSM4216_1279 or bana:BARAN1_0251 or vcp:H9L18_13020 or bthv:CQJ30_17140 or slz:B5P37_04080 or tco:Theco_1499 or sdp:NCTC12225_02140 | -
rxn32246_c: RXN0-363 | H2O + Xanthosine <-> D-Ribose + XAN | cytosol | 3.2.2.1, 3.2.2.8 | ppe:PEPE_0161 or sdt:SPSE_0222 | -
rxn33365_c: Xmp:Pyrophosphate Phosphoribosyltransferase | PRPP + XAN -> PPi + H+ + XMP | cytosol | 2.4.2.22, 2.4.2.8 | thl:TEH_15350 or ssd:SPSINT_0173 or ssd:SPSINT_0058 | -
rxn27919_c: Gmp Synthetase | ATP + NH3 + XMP -> PPi + AMP + 3 H+ + GMP | cytosol | 6.3.4.1, 6.3.5.2 | lsz:JCM16776_0247 or ssd:SPSINT_0061 | -
rxn30908_c: 5'-AMP nucleotidase | H2O + GMP <-> Phosphate + Guanosine | cytosol | 3.1.3.5 | vpn:A21D_00711 or cpip:CJF12_05395 or bsm:BSM4216_1279 or bana:BARAN1_0251 or vcp:H9L18_13020 or bthv:CQJ30_17140 or slz:B5P37_04080 or tco:Theco_1499 or sdp:NCTC12225_02140 | -
rxn15229_c: Guanosine ribohydrolase | H2O + Guanosine <-> Guanine + beta-D-Ribofuranose | cytosol | 3.2.2.1 | ppe:PEPE_0161 or sdt:SPSE_0222 | -
rxn32386_c: Diphosphate 5-Phospho-Alpha-D-Ribosyltransferase | Guanine + PRPP -> GMP + PPi + H+ | cytosol | 2.4.2.22, 2.4.2.7, 2.4.2.8 | syf:Synpcc7942_2454 or thl:TEH_15350 or ssd:SPSINT_1399 or ssd:SPSINT_0173 or ssd:SPSINT_0058 | -
rxn00837_c: Inosine-5'-Phosphate:Nadp+ Oxidoreductase (Aminating) | NADPH + 2 H+ + GMP -> NADP + NH3 + IMP | cytosol | 1.6.6.8, 1.7.1.7 | sdt:SPSE_1435 | -
rxn27686_c: ADENYLOSUCCINATE-SYNTHASE-RXN | GTP + L-Aspartate + IMP -> Adenylosuccinate + Phosphate + GDP + 2 H+ | cytosol | 6.3.4.4 | sdt:SPSE_0019 | -
rxn27708_c: 6-N-(1,2-dicarboxyethyl)AMP AMP-lyase | Adenylosuccinate <-> AMP + Fumarate | cytosol | 4.3.2.2 | ssd:SPSINT_1662 | -
rxn35698_c: 6-N-(1,2-Dicarboxyethyl)Amp Amp-Lyase | SAICAR <-> Fumarate + AICAR | cytosol | 4.3.2.2 | ssd:SPSINT_1662 | -
rxn32176_c: Guanylate Kinase | ATP + H+ + GMP <-> ADP + GDP | cytosol | 2.7.4.8 | ssd:SPSINT_0913 | -
rxn01446_c: Deoxyguanosine:orthophosphate ribosyltransferase | Guanine + deoxyribose-1-phosphate -> Phosphate + Deoxyguanosine | cytosol | 2.4.2.1, 2.4.2.4 | ssd:SPSINT_1806 | -
rxn01444_c: ATP:deoxyguanosine 5'-phosphotransferase | ATP + Deoxyguanosine <-> ADP + H+ + dGMP | cytosol | 2.7.1.113 | sdt:SPSE_2225 | -
rxn32378_c: 2'-Deoxyguanosine 5'-monophosphate phosphohydrolase | dGMP + H2O -> Deoxyguanosine + Phosphate | cytosol | 3.1.3.5 | vpn:A21D_00711 or cpip:CJF12_05395 or fsa:C5Q98_00870 or bsm:BSM4216_1279 or bana:BARAN1_0251 or vcp:H9L18_13020 or bthv:CQJ30_17140 or slz:B5P37_04080 or tco:Theco_1499 or sdp:NCTC12225_02140 | -
rxn01352_c: dGTP triphosphohydrolase | H2O + dGTP <-> Deoxyguanosine + H+ + Triphosphate | cytosol | 3.1.5.1 | pxl:BS614_10215 | -
rxn32939_c: Dgmp Phosphotransferase | ATP + H+ + dGMP <-> ADP + dGDP | cytosol | 2.7.4.12, 2.7.4.8 | ssd:SPSINT_0913 | -
rxn30429_c: 2'-Deoxyguanosine 5'-diphosphate:oxidized-thioredoxin | GDP + trdrd <-> dGDP + H2O + trdox | cytosol | 1.17.4.1 | ssd:SPSINT_0447 or pml:ATP_00187 or ssd:SPSINT_0448 | -
rxn35430_c: dATP:pyruvate O2-phosphotransferase | Phosphoenolpyruvate + H+ + dGDP <-> dGTP + Pyruvate | cytosol | 2.7.1.40 | ssd:SPSINT_1454 | -
rxn35442_c: GTP:pyruvate 2-O-phosphotransferase | GDP + Phosphoenolpyruvate + H+ <-> Pyruvate + GTP | cytosol | 2.7.1.40 | ssd:SPSINT_1454 | -
rxn35439_c: dATP:pyruvate 2-O-phosphotransferase | Phosphoenolpyruvate + H+ + dADP <-> dATP + Pyruvate | cytosol | 2.7.1.40 | ssd:SPSINT_1454 | -
rxn31847_c: Dadp Phosphotransferase | ATP + dADP <-> ADP + dATP | cytosol | 2.7.4.6 | ssd:SPSINT_1170 | -
rxn32974_c: 2'-Deoxyguanosine 5'-triphosphate diphosphohydrolase | H2O + dGTP -> PPi + 2 H+ + dGMP | cytosol | 3.6.1.-, 3.6.1.19 | syg:sync_2846 or ssd:SPSINT_0852 | -
rxn33383_c: Dgdp Phosphotransferase | ATP + dGDP <-> ADP + dGTP | cytosol | 2.7.4.6 | ssd:SPSINT_1170 | -
rxn30428_c: 2'-Deoxyadenosine 5'-diphosphate:oxidized-thioredoxin | ADP + trdrd <-> dADP + H2O + trdox | cytosol | 1.17.4.1 | ssd:SPSINT_0447 or pml:ATP_00187 or ssd:SPSINT_0448 | -
rxn32473_c: Atp:Damp Phosphotransferase | ATP + H+ + dAMP <-> ADP + dADP | cytosol | 2.7.4.11, 2.7.4.3 | ssd:SPSINT_1890 | -
rxn30189_c: Purine Nucleoside Phosphorylase | Guanine + Ribose 1-phosphate -> Phosphate + Guanosine | cytosol | 2.4.2.1, 2.4.2.15 | ssd:SPSINT_1806 | -
rxn37586_c: N-Ribosyladenine Ribohydrolase | H2O + Adenosine <-> Adenine + beta-D-Ribofuranose | cytosol | 3.2.2.1, 3.2.2.7 | ppe:PEPE_0161 or sdt:SPSE_0222 | -
rxn38024_c: ADENPRIBOSYLTRAN-RXN | Adenine + PRPP -> PPi + AMP + H+ | cytosol | 2.4.2.7, 2.4.2.8 | syf:Synpcc7942_2454 or ssd:SPSINT_1399 or ssd:SPSINT_0173 | -
rxn30188_c: Purine Nucleoside Phosphorylase | Phosphate + Adenosine <-> Adenine + Ribose 1-phosphate | cytosol | 2.4.2.1 | ssd:SPSINT_1806 | -
rxn01859_c: Deoxyadenosine:orthophosphate ribosyltransferase | Adenine + deoxyribose-1-phosphate -> Phosphate + Deoxyadenosine | cytosol | 2.4.2.1 | ssd:SPSINT_1806 | -
rxn32204_c: Deoxyadenosine Aminohydrolase | H2O + H+ + Deoxyadenosine <-> Deoxyinosine + NH3 | cytosol | 3.5.4.4 | ssd:SPSINT_0040 | -
rxn01508_c: ATP:deoxyadenosine 5'-phosphotransferase | ATP + Deoxyadenosine <-> ADP + H+ + dAMP | cytosol | 2.7.1.76 | sdt:SPSE_2226 | -
rxn33474_c: 2'-Deoxyadenosine 5'-monophosphate phosphohydrolase | dAMP + H2O -> Deoxyadenosine + Phosphate | cytosol | 3.1.3.5 | vpn:A21D_00711 or cpip:CJF12_05395 or fsa:C5Q98_00870 or bsm:BSM4216_1279 or bana:BARAN1_0251 or vcp:H9L18_13020 or bthv:CQJ30_17140 or slz:B5P37_04080 or tco:Theco_1499 or sdp:NCTC12225_02140 | -
rxn01358_c: Inosine:Phosphate Alpha-D-Ribosyltransferase | HYXN + Ribose 1-phosphate -> Phosphate + Inosine | cytosol | 2.4.2.1, 2.4.2.15 | ssd:SPSINT_1806 | -
rxn33382_c: Xanthosine:Orthophosphate Ribosyltransferase | XAN + Ribose 1-phosphate -> Phosphate + Xanthosine | cytosol | 2.4.2.-, 2.4.2.1 | ssd:SPSINT_1806 | -
rxn38134_c: GMP synthase | H2O + ATP + L-Glutamine + XMP -> PPi + AMP + L-Glutamate + 3 H+ + GMP | cytosol | 6.3.5.2 | lsz:JCM16776_0247 or ssd:SPSINT_0061 | -
rxn01985_c: Deoxyinosine:orthophosphate ribosyltransferase | HYXN + deoxyribose-1-phosphate -> Phosphate + Deoxyinosine | cytosol | 2.4.2.1, 2.4.2.4 | ssd:SPSINT_1806 | -
rxn32174_c: Phosphoribosylformylglycinamidine Synthase | H2O + ATP + L-Glutamine + N-Formyl-GAR -> ADP + Phosphate + L-Glutamate + H+ + 5'-Phosphoribosylformylglycinamidine | cytosol | 6.3.5.3 | tnr:Thena_1233 | -
rxn32851_c: Phosphoribosylformylglycinamidine Cyclo-Ligase | 5'-Phosphoribosylformylglycinamidine + ATP <-> AIR + ADP + Phosphate + H+ | cytosol | 6.3.3.1 | clt:CM240_2724 or sdt:SPSE_1723 | -
rxn05114_c: 5-Amino-1-(5-Phospho-D-Ribosyl)Imidazole:Carbon-Dioxide Ligase (Adp-Forming) | ATP + H2CO3 + AIR -> 5-phosphoribosyl-5-carboxyaminoimidazole + ADP + Phosphate + 2 H+ | cytosol | 6.3.4.18 | ssd:SPSINT_0772 | -
rxn03039_c: 1-(5'-Phosphoribosyl)-5-Amino-4-Imidazolecarboxamide:Pyrophosphate Phosphoribosyltransferase | 5-Amino-4-imidazolecarboxyamide + PRPP -> AICAR + PPi + H+ | cytosol | 2.4.2.7 | syf:Synpcc7942_2454 or ssd:SPSINT_1399 | -
rxn33490_c: Sulfate Adenylyltransferase | APS + PPi -> Sulfate + ATP | cytosol | 2.7.7.4 | pmob:HG718_01310 or blep:AL038_16730 or aoz:HUE56_19560 or aeh:Mlg_1260 or gur:Gura_3828 or gox:GOX0926 or rpd:RPD_1153 | -
rxn27688_c: Adenylylsulfate Kinase | ATP + APS <-> 3-phosphoadenylylsulfate + ADP + H+ | cytosol | 2.7.1.25 | pmob:HG718_01310 or aoz:HUE56_19560 or gur:Gura_3828 or gox:GOX0926 or rpd:RPD_1153 | -
rxn35429_c: Adenylate Cyclase, Nucleus | ATP -> cAMP + PPi + H+ | cytosol | 4.6.1.1 | aba:Acid345_2395 or apm:HIMB5_00008340 or ter:Tery_3412 or ssd:SPSINT_0950 or arp:NIES39_E02730 or lfs:HFV01_24045 or len:LEP3755_10520 or fre:Franean1_6440 | -
rxn35432_c: Adenosine 3',5'-Phosphate 5'-Nucleotidohydrolase, Nucleus | H2O + cAMP -> AMP + H+ | cytosol | 3.1.4.17, 3.1.4.53 | ccoh:SAMEA4530647_0482 or nos:Nos7107_3254 | -
rxn35443_c: Guanylate Cyclase, Nucleus | GTP -> cGMP + PPi + H+ | cytosol | 4.6.1.1, 4.6.1.2 | aba:Acid345_2395 or apm:HIMB5_00008340 or ter:Tery_3412 or ssd:SPSINT_0950 or arp:NIES39_E02730 or lfs:HFV01_24045 or len:LEP3755_10520 or fre:Franean1_6440 | -
rxn38233_c: 3.6.4.9-RXN | H2O + ATP -> ADP + Phosphate + H+ | cytosol | 3.6.1.15, 3.6.1.3, 3.6.1.5 | sale:EPH95_13075 or ths:TES1_1391 or sdt:SPSE_0742 or cle:Clole_3945 or aaxa:NCTC10138_00241 or cfm:BJL90_02685 or ssd:SPSINT_2416 or jda:BW727_101314 | -
rxn33193_c: Gtp Diphosphokinase | ATP + GTP <-> Guanosine 5'-triphosphate,3'-diphosphate + AMP + 2 H+ | cytosol | 2.7.6.5 | ssd:SPSINT_0686 or sdt:SPSE_0319 or ssd:SPSINT_1398 | -
rxn33412_c: Guanosine-5'-Triphosphate,3'-Diphosphate Pyrophosphatase | H2O + Guanosine 5'-triphosphate,3'-diphosphate -> Phosphate + H+ + Guanosine 3',5'-bis(diphosphate) | cytosol | 3.6.1.11, 3.6.1.40 | ssd:SPSINT_1598 or tav:G4V39_10830 | -
rxn33062_c: Guanosine-3',5'-bis(diphosphate) 3'-pyrophosphohydrolase | Guanosine 3',5'-bis(diphosphate) + H2O -> PPi + GDP | cytosol | 3.1.7.2 | ssd:SPSINT_1398 | -
rxn19339_c: 2',3'-Cyclic GMP 3'-nucleotidohydrolase | 2',3'-Cyclic GMP + H2O <-> Gp + H+ | cytosol | 3.1.4.16 | vpn:A21D_00711 or bthv:CQJ30_17140 or slz:B5P37_04080 or sdt:SPSE_1807 | -
rxn17765_c: 3'-nucleotidase (GMP) | H2O + Gp -> Guanosine + Phosphate | cytosol | 3.1.3.6 | vpn:A21D_00711 or bthv:CQJ30_17140 or slz:B5P37_04080 or sdt:SPSE_1807 | -
rxn19338_c: 2',3'-Cyclic AMP 3'-nucleotidohydrolase | 2',3'-Cyclic AMP + H2O <-> 3'-AMP + H+ | cytosol | 3.1.4.16 | vpn:A21D_00711 or bthv:CQJ30_17140 or slz:B5P37_04080 or sdt:SPSE_1807 | -
rxn17763_c: 3'-Adenosine monophosphate phosphohydrolase | H2O + 3'-AMP -> Phosphate + Adenosine | cytosol | 3.1.3.6 | vpn:A21D_00711 or bthv:CQJ30_17140 or slz:B5P37_04080 or sdt:SPSE_1807 | -
rxn38020_c: ADENOSINE-KINASE-RXN | ATP + Adenosine -> ADP + AMP + H+ | cytosol | 2.7.1.20, 2.7.1.74 | sdt:SPSE_2226 | -
rxn31973_c: 5'-Nucleotidase | H2O + AMP -> Adenosine + Phosphate | cytosol | 3.1.3.5 | vpn:A21D_00711 or cpip:CJF12_05395 or bsm:BSM4216_1279 or bana:BARAN1_0251 or vcp:H9L18_13020 or bthv:CQJ30_17140 or slz:B5P37_04080 or tco:Theco_1499 or sdp:NCTC12225_02140 | -
rxn27685_c: Adenylokinase | ATP + AMP + H+ <-> 2 ADP | cytosol | 2.7.4.3 | ssd:SPSINT_1890 | -
rxn35431_c: APS:ATP adenylyltransferase | ATP + APS -> AppppA + Sulfate + H+ | cytosol | 2.7.7.53 | cef:CE0265 | -
rxn35428_c: ADP:ATP adenylyltransferase | ATP + ADP -> Phosphate + H+ + AppppA | cytosol | 2.7.7.53 | cef:CE0265 | -
rxn16356_c: Urate,Nadh:Oxygen Oxidoreductase (5-Hydroxyisourate Forming) | Urate + NADH + O2 + H+ -> 5-Hydroxyisourate + H2O + NAD | cytosol | 1.14.13.113 | kgy:EHF36_08190 or bfd:NCTC4823_00228 | -
rxn01962_c: XTP pyrophosphohydrolase | XTP + H2O -> PPi + 2 H+ + XMP | cytosol | 3.6.1.-, 3.6.1.19, 3.6.1.66 | syg:sync_2846 or ssd:SPSINT_0852 | -
rxn33568_c: GTP diphosphohydrolase (diphosphate-forming) | H2O + GTP -> PPi + 2 H+ + GMP | cytosol | 3.6.1.19, 3.6.1.8 | syg:sync_2846 or ssd:SPSINT_0852 | -
rxn28560_c: Adp-Ribose Pyrophosphatase | ADPribose + H2O -> AMP + 2 H+ + ribose-5-phosphate | cytosol | 3.6.1.-, 3.6.1.13, 3.6.1.21 | ssd:SPSINT_1195 or roy:G3A56_24845 | -
rxn37546_c: Phosphoribosylaminoimidazole-Succinocarboxamide Synthetase | 5'-Phosphoribosyl-4-carboxy-5-aminoimidazole + ATP + L-Aspartate -> SAICAR + ADP + Phosphate + 2 H+ | cytosol | 6.3.2.6 | ssd:SPSINT_0773 | -
rxn05115_c: 5-carboxyamino-1-(5-phospho-D-ribosyl)imidazole carboxymutase | 5'-Phosphoribosyl-4-carboxy-5-aminoimidazole -> H+ + 5-phosphoribosyl-5-carboxyaminoimidazole | cytosol | 5.4.99.18 | ssd:SPSINT_0771 | -
rxn37674_c: ATP:carbamate phosphotransferase | ADP + 2 H+ + Carbamoylphosphate -> ATP + CO2 + NH3 | cytosol | 2.7.2.2 | sdt:SPSE_0060 | -
rxn33573_c: ATP:IDP phosphotransferase | ATP + IDP <-> ADP + ITP | cytosol | 2.7.4.6 | ssd:SPSINT_1170 | -
rxn32148_c: Inosine 5'-triphosphate pyrophosphohydrolase | H2O + ITP -> PPi + 2 H+ + IMP | cytosol | 3.6.1.-, 3.6.1.19, 3.6.1.8 | syg:sync_2846 or ssd:SPSINT_0852 | -
rxn14393_c: ATP:ADP phosphatransferase | -> | several | - | ssd:SPSINT_1170 | - Closed in the default model.
rxn33024_c: Gdp Phosphotransferase | ATP + GDP <-> ADP + GTP | cytosol | 2.7.4.6 | ssd:SPSINT_1170 | -
rxn02517_c: Atp:Didp Phosphotransferase | dIDP + ATP <-> dITP + ADP | cytosol | 2.7.4.6 | ssd:SPSINT_1170 | -
rxn02518_c: 2'-Deoxyinosine-5'-triphosphate pyrophosphohydrolase | dITP + H2O -> dIMP + PPi + 2 H+ | cytosol | 3.6.1.-, 3.6.1.19 | syg:sync_2846 or ssd:SPSINT_0852 | -

Genes: ssd:SPSINT_0777, syf:Synpcc7942_2454, ssd:SPSINT_1399, ssd:SPSINT_0173, thl:TEH_15350, ssd:SPSINT_0058, pmob:HG718_01310, blep:AL038_16730, aoz:HUE56_19560, aeh:Mlg_1260, gur:Gura_3828, gox:GOX0926, rpd:RPD_1153, aba:Acid345_2395, apm:HIMB5_00008340, ter:Tery_3412, ssd:SPSINT_0950, arp:NIES39_E02730, lfs:HFV01_24045, len:LEP3755_10520, fre:Franean1_6440, sale:EPH95_13075, ths:TES1_1391, sdt:SPSE_0742, cle:Clole_3945, aaxa:NCTC10138_00241, cfm:BJL90_02685, ssd:SPSINT_2416, jda:BW727_101314, ssd:SPSINT_0686, sdt:SPSE_0319, ssd:SPSINT_1398, ssd:SPSINT_0779, vpn:A21D_00711, bthv:CQJ30_17140, slz:B5P37_04080, sdt:SPSE_1807, cpip:CJF12_05395, bsm:BSM4216_1279, bana:BARAN1_0251, vcp:H9L18_13020, tco:Theco_1499, sdp:NCTC12225_02140, fsa:C5Q98_00870, ssd:SPSINT_0447, pml:ATP_00187, ssd:SPSINT_0448, ssd:SPSINT_0040, clt:CM240_2724, sdt:SPSE_1723, nfn:NFRAN_0763, prd:F7984_00070, ssd:SPSINT_0060, ppe:PEPE_0161, sdt:SPSE_0222, ssd:SPSINT_1890, sdt:SPSE_1435, ssd:SPSINT_1454, sdt:SPSE_0019, cef:CE0265, sdt:SPSE_2225, tnr:Thena_1233, kgy:EHF36_08190, bfd:NCTC4823_00228, syg:sync_2846, ssd:SPSINT_0852, ssd:SPSINT_1195, roy:G3A56_24845, ssd:SPSINT_1598, tav:G4V39_10830, sdt:SPSE_2226, pxl:BS614_10215, ssd:SPSINT_0772, sdt:SPSE_1721, ssd:SPSINT_0773, ssd:SPSINT_0913, ssd:SPSINT_0771, ccoh:SAMEA4530647_0482, nos:Nos7107_3254, sdt:SPSE_1720, lsz:JCM16776_0247, ssd:SPSINT_0061, ssd:SPSINT_1662, ssd:SPSINT_1806, sdt:SPSE_0060, ssd:SPSINT_1170